Tyrosine metabolism in Clostridium botulinum (strain Alaska E43 / Type E3)
Subsystem of Path2Models BMID000000141657, a genome-scale metabolic model of Clostridium botulinum (strain Alaska E43 / Type E3). It holds 9 reactions and 11 genes.
The model assigns no subsystems; reactions are grouped by the KEGG pathway of their KEGG reaction, so a group may be only a fragment of its pathway. Arrows are two-way because the pipeline did not curate directions.

1. L-tyrosine:2-oxoglutarate aminotransferase (MNXR32524_i), EC 2.6.1.1, 2.6.1.5, 2.6.1.57, 2.6.1.9
   2-oxoglutarate + L-tyrosine zwitterion ⇌ 3-(4-hydroxyphenyl)pyruvate + L-glutamate  (intracellular)
   Genes: CLH_0758 or CLH_3045 or CLH_2629 or MetaCyc_GHKO_1482_MONOMER

2. L-Tyrosine:oxygen oxidoreductase (deaminating) (MNXR14134_i), EC 1.4.3.2
   H(+) + H2O + dioxygen + L-tyrosine zwitterion ⇌ H(+) + NH4(+) + 3-(4-hydroxyphenyl)pyruvate + hydrogen peroxide  (intracellular)
   Genes: CLH_0758 or CLH_2629 or CLH_3045

3. L-tyrosine:pyruvate aminotransferase (MNXR18726_i), EC 2.6.1.58
   pyruvate + L-tyrosine zwitterion ⇌ 3-(4-hydroxyphenyl)pyruvate + L-alanine zwitterion  (intracellular)
   Genes: CLH_0758 or CLH_2629 or CLH_3045

4. R03943 (MNXR41372_i), EC 2.1.1.-
   H(+) + S-adenosyl-L-homocysteine + Hordenine ⇌ S-adenosyl-L-methionine + N-methyltyraminium  (intracellular)
   Genes: CLH_0575

5. 3,4-dihydroxyphenylethyleneglycol:NAD+ oxidoreductase (MNXR111_i), EC 1.1.1.1
   3,4-dihydroxyphenylethyleneglycol + NAD(+) ⇌ H(+) + NADH(2-) + 3,4-dihydroxymandelaldehyde  (intracellular)
   Genes: CLH_1998 or MetaCyc_GHKO_2743_MONOMER or MetaCyc_GHKO_1364_MONOMER or MetaCyc_GHKO_1370_MONOMER or MetaCyc_GHKO_1990_MONOMER

6. 3,4-Dihydroxymandelaldehyde:NAD+ oxidoreductase (MNXR117_i), EC 1.2.1.3, 1.2.1.5
   H(+) + H(+) + NADH(2-) + 3,4-dihydroxymandelate ⇌ 3,4-dihydroxymandelaldehyde + H2O + NAD(+)  (intracellular)
   Genes: MetaCyc_GHKO_1511_MONOMER

7. 4-Hydroxyphenylethanol:NAD+ oxidoreductase (MNXR15629_i), EC 1.1.1.1, 1.1.1.90
   H(+) + NADH(2-) + (4-hydroxyphenyl)acetaldehyde ⇌ 2-(4-hydroxyphenyl)ethanol + NAD(+)  (intracellular)
   Genes: MetaCyc_GHKO_2743_MONOMER or MetaCyc_GHKO_1364_MONOMER or MetaCyc_GHKO_1370_MONOMER or MetaCyc_GHKO_1990_MONOMER

8. 3,4-Dihydroxyphenylacetaldehyde:NAD+ oxidoreductase (MNXR115_i), EC 1.2.1.29, 1.2.1.3, 1.2.1.5
   2 H(+) + NADH(2-) + (3,4-dihydroxyphenyl)acetate ⇌ 3,4-dihydroxyphenylacetaldehyde + H2O + NAD(+)  (intracellular)
   Genes: MetaCyc_GHKO_1511_MONOMER

9. 3-Methoxy-4-hydroxyphenylglycolaldehyde:NAD+ oxidoreductase (MNXR177_i), EC 1.2.1.3, 1.2.1.5
   2 H(+) + NADH(2-) + vanillylmandelate ⇌ 3-methoxy-4-hydroxyphenylglycolaldehyde + H2O + NAD(+)  (intracellular)
   Genes: MetaCyc_GHKO_1511_MONOMER

Genes: CLH_1998, MetaCyc_GHKO_2743_MONOMER, MetaCyc_GHKO_1364_MONOMER, MetaCyc_GHKO_1370_MONOMER, MetaCyc_GHKO_1990_MONOMER, CLH_0758, CLH_3045, CLH_2629, MetaCyc_GHKO_1482_MONOMER, CLH_0575, MetaCyc_GHKO_1511_MONOMER